Lactobacillus plantarum strain Kanjika2007 (Tjmoutinho/Lactobacillus): Glutathione metabolism
Organism: Lactiplantibacillus plantarum
5 reactions and 5 genes.
The model file names no subsystems; reactions are grouped by the subsystem or pathway that their identifiers have in BiGG, VMH, KEGG or MetaCyc, so a group may be only a fragment of its pathway.

1. L-cysteinylglycine dipeptidase, EC 3.4.11.1, 3.4.11.2, 3.4.11.23
   H2O + Cys-Gly <-> Glycine + L-Cysteine  (cytosol)
   Genes: 1590_._307_._peg_._1312 or 1590_._307_._peg_._250

2. gamma-L-Glutamyl-L-cysteine:glycine ligase (ADP-forming), EC 6.3.2.3
   ATP + Glycine + gamma-Glutamylcysteine -> ADP + Phosphate + GSH + H+  (cytosol)
   Genes: 1590_._307_._peg_._2284

3. Glutathione:hydrogen-peroxide oxidoreductase, EC 1.11.1.9
   H2O2 + 2 GSH -> 2 H2O + Oxidized glutathione  (cytosol)
   Genes: 1590_._307_._peg_._1344 or 1590_._307_._peg_._1344

4. Thiosulfate:thiol sulfurtransferase, EC 2.8.1.3
   2 GSH + H2S2O3 <-> H+ + Sulfite + Oxidized glutathione + H2S  (cytosol)
   Genes: 1590_._307_._peg_._748

5. L-Glutamate:L-cysteine gamma-ligase (ADP-forming), EC 6.3.2.2
   ATP + L-Glutamate + L-Cysteine -> ADP + Phosphate + H+ + gamma-Glutamylcysteine  (cytosol)
   Genes: 1590_._307_._peg_._2284

Genes: 1590_._307_._peg_._2284, 1590_._307_._peg_._1312, 1590_._307_._peg_._250, 1590_._307_._peg_._1344, 1590_._307_._peg_._748